1496.2355.PATRIC.KEGGprot.bhi (csbl/cdifficile_diet_interactions): genome-scale metabolic model of an organism or community that the file does not name
File 1496.2355.PATRIC.KEGGprot.bhi.sbml in the GitHub repository csbl/cdifficile_diet_interactions.

The model has 1110 reactions, 1218 metabolites and 1202 genes. Metabolites by compartment: cytosol 1171, extracellular 47.
The model file names no subsystems; reactions are grouped by the subsystem or pathway that their identifiers have in BiGG, VMH, KEGG or MetaCyc, so a group may be only a fragment of its pathway.

Subsystems (reactions, genes):
- Reactions with no subsystem: 104, 179
- Purine metabolism: 73, 83
- Pyrimidine metabolism: 59, 56
- Exchange and demand reactions: 48, 0
- Transport: 41, 0
- Porphyrin and chlorophyll metabolism: 39, 46
- Glycolysis / Gluconeogenesis: 28, 63
- Cysteine and methionine metabolism: 26, 40
- Arginine and proline metabolism: 24, 47
- Fatty acid biosynthesis: 22, 16
- Glycine, serine and threonine metabolism: 21, 31
- Alanine, aspartate and glutamate metabolism: 20, 39
- Fructose and mannose metabolism: 19, 73
- Amino sugar and nucleotide sugar metabolism: 17, 25
- Terpenoid backbone biosynthesis: 17, 14
- Starch and sucrose metabolism: 16, 33
- Pentose phosphate pathway: 16, 32
- Ubiquinone and other terpenoid-quinone biosynthesis: 16, 29
- Methane metabolism: 15, 29
- Nicotinate and nicotinamide metabolism: 15, 16
- Histidine metabolism: 15, 21
- Phenylalanine, tyrosine and tryptophan biosynthesis: 15, 23
- One carbon pool by folate: 15, 9
- Glycerophospholipid metabolism: 14, 21
- Galactose metabolism: 14, 42
- Phenylalanine metabolism: 13, 33
- Pantothenate and CoA biosynthesis: 13, 13
- Valine, leucine and isoleucine biosynthesis: 13, 7
- Folate biosynthesis: 12, 17
- Lysine biosynthesis: 12, 34
- Biosynthesis of unsaturated fatty acids: 11, 6
- Vitamin B6 metabolism: 10, 5
- Riboflavin metabolism: 10, 14
- Tryptophan metabolism: 10, 12
- Glyoxylate and dicarboxylate metabolism: 9, 19
- Pyruvate metabolism: 9, 27
- Thiamine metabolism: 9, 16
- Peptidoglycan biosynthesis: 8, 10
- Drug metabolism - other enzymes: 8, 14
- Propanoate metabolism: 8, 13
- Fatty Acid Degradation: 8, 17
- Pentose and glucuronate interconversions: 8, 16
- Selenocompound metabolism: 8, 26
- Glutathione metabolism: 8, 8
- Nitrogen metabolism: 7, 18
- Chlorocyclohexane and chlorobenzene degradation: 7, 4
- Toluene degradation: 7, 4
- Chloroalkane and chloroalkene degradation: 7, 9
- Butanoate metabolism: 7, 16
- Glycerolipid metabolism: 7, 13
- Streptomycin biosynthesis: 6, 16
- Valine, leucine and isoleucine degradation: 6, 3
- Glucosinolate biosynthesis: 6, 1
- Citrate cycle (TCA cycle): 5, 5
- Ascorbate and aldarate metabolism: 5, 14
- Cyanoamino acid metabolism: 5, 5
- Tyrosine metabolism: 5, 7
- Sulfur metabolism: 5, 6
- Benzoate degradation: 4, 9
- D-Arginine and D-ornithine metabolism: 4, 4
- beta-Alanine metabolism: 4, 4
- Aminobenzoate degradation: 4, 8
- Lysine degradation: 4, 4
- D-Glutamine and D-glutamate metabolism: 4, 5
- Lipopolysaccharide biosynthesis: 4, 4
- Phenylpropanoid biosynthesis: 4, 4
- Monoterpenoid biosynthesis: 4, 1
- Taurine and hypotaurine metabolism: 3, 5
- fatty acid beta-oxidation II (peroxisome): 3, 6
- Lipoic acid metabolism: 3, 4
- Styrene degradation: 3, 6
- D-Alanine metabolism: 3, 6
- Limonene and pinene degradation: 3, 4
- Fluorobenzoate degradation: 3, 3
- Sphingolipid metabolism: 3, 3
- Biotin metabolism: 3, 4
- Drug metabolism - cytochrome P450: 3, 2
- Synthesis and degradation of ketone bodies: 3, 2
- Carbon fixation in photosynthetic organisms: 2, 8
- Caprolactam degradation: 2, 4
- Butirosin and neomycin biosynthesis: 2, 3
- Naphthalene degradation: 2, 5
- Inositol phosphate metabolism: 2, 3
- Fatty acid elongation: 2, 5
- molybdenum cofactor biosynthesis: 2, 8
- dTDP-3-acetamido-alpha-D-fucose biosynthesis: 2, 2
- Phosphonate and phosphinate metabolism: 2, 2
- Arachidonic acid metabolism: 2, 1
- Carbon fixation pathways in prokaryotes: 2, 2
- superpathway of (Kdo)2-lipid A biosynthesis: 1, 3
- Biosynthesis of ansamycins: 1, 6
- pyruvate fermentation to acetate and lactate I: 1, 5
- superpathway of cytosolic glycolysis (plants), pyruvate dehydrogenase and TCA cycle: 1, 2
- Biosynthesis of 12-, 14- and 16-membered macrolides: 1, 1
- glycerol degradation V: 1, 3
- Xylene degradation: 1, 1
- acetyl-CoA fermentation to butanoate II: 1, 1
- Metabolism of xenobiotics by cytochrome P450: 1, 2
- Retinol metabolism: 1, 2
- Biosynthesis of siderophore group nonribosomal peptides: 1, 1
- cyanate degradation: 1, 2
- lactose degradation II: 1, 1
- trehalose degradation I (low osmolarity): 1, 5
- vancomycin resistance I: 1, 1
- S-methyl-5'-thioadenosine degradation III: 1, 5
- citrate lyase activation: 1, 1
- Steroid degradation: 1, 1
- Biosynthesis of vancomycin group antibiotics: 1, 2
- Steroid hormone biosynthesis: 1, 1
- Carotenoid biosynthesis: 1, 1
- C5-Branched dibasic acid metabolism: 1, 1
- Tropane, piperidine and pyridine alkaloid biosynthesis: 1, 2
- Ether lipid metabolism: 1, 1
- enterobacterial common antigen biosynthesis: 1, 1
- N-Glycan biosynthesis: 1, 2
- Geraniol degradation: 1, 1
- nylon-6 oligomer degradation: 1, 1
- Aminoacyl-tRNA biosynthesis: 1, 1
- ATP biosynthesis: 1, 0
- oleoresin monoterpene volatiles biosynthesis: 1, 0
- L-lysine biosynthesis I: 1, 0
- nitrate reduction I (denitrification): 1, 0
- L-methionine biosynthesis IV (archaea): 1, 0
- iron reduction and absorption: 1, 0
- 4-aminophenol degradation: 1, 0
- assimilatory sulfate reduction II: 1, 0
- poly(ribitol phosphate) wall teichoic acid biosynthesis I (B. subtilis): 1, 0

Biomass reaction Biomass Reaction: 0.4 Protein biosynthesis + 0.15 RNA transcription + 0.05 DNA replication + 0.05 Lipid + 0.2 Cell Wall polymer + 0.2 Cofactor Pool + 20 H2O + 20 ATP => Biomass + 20 ADP + 20 Phosphate